Cysteine and methionine metabolism - Bacillus cereus AH820
KEGG pathway bcu00270
Organism: Bacillus cereus AH820 (Prokaryotes > Bacteria > Bacilli > Bacillus)
The steps and any description are KEGG's general ones. This genome's genes are matched to them by orthology.
Class: Metabolism > Amino acid metabolism

Methionine salvage pathway (module M00034, complete in this genome):
1) L-Methionine => S-Adenosyl-L-methionine. Orthophosphate + Diphosphate + S-Adenosyl-L-methionine <=> ATP + L-Methionine + H2O (R00177, EC 2.5.1.6). Catalysed by S-adenosylmethionine synthetase: metK (BCAH820_4886).
2) S-Adenosyl-L-methionine => S-Adenosylmethioninamine. S-Adenosyl-L-methionine + H+ <=> S-Adenosylmethioninamine + CO2 (R00178, EC 4.1.1.50). Catalysed by S-adenosylmethionine decarboxylase: speD1 (BCAH820_4696), speD2 (BCAH820_5302).
3) S-Adenosylmethioninamine => 5'-Methylthioadenosine. S-Adenosylmethioninamine + Putrescine <=> 5'-Methylthioadenosine + Spermidine (R01920, EC 2.5.1.16). Catalysed by spermidine synthase: BCAH820_5301, speE (BCAH820_5462).
4) 5'-Methylthioadenosine => 5-Methylthio-D-ribose. 5'-Methylthioadenosine + H2O <=> Adenine + 5-Methylthio-D-ribose (R01401, EC 3.2.2.9). Catalysed by adenosylhomocysteine nucleosidase: BCAH820_2577, mtnN (BCAH820_2872), BCAH820_4454.
5) 5-Methylthio-D-ribose => S-Methyl-5-thio-D-ribose 1-phosphate. ATP + 5-Methylthio-D-ribose <=> ADP + S-Methyl-5-thio-D-ribose 1-phosphate (R04143, EC 2.7.1.100). Catalysed by 5-methylthioribose kinase: BCAH820_0378, BCAH820_4054.
* Alternative to steps 4-5: 5'-Methylthioadenosine => S-Methyl-5-thio-D-ribose 1-phosphate. 5'-Methylthioadenosine + Orthophosphate <=> Adenine + S-Methyl-5-thio-D-ribose 1-phosphate (R01402, EC 2.4.2.28). Catalysed by purine-nucleoside/S-methyl-5'-thioadenosine phosphorylase / adenosine deaminase: BCAH820_3915.
6) S-Methyl-5-thio-D-ribose 1-phosphate <=> S-Methyl-5-thio-D-ribulose 1-phosphate (R04420, EC 5.3.1.23). Catalysed by methylthioribose-1-phosphate isomerase: BCAH820_0379, BCAH820_4053.
7) S-Methyl-5-thio-D-ribulose 1-phosphate => 2,3-Diketo-5-methylthiopentyl-1-phosphate. S-Methyl-5-thio-D-ribulose 1-phosphate <=> 2,3-Diketo-5-methylthiopentyl-1-phosphate + H2O (R07392, EC 4.2.1.109). Catalysed by methylthioribulose-1-phosphate dehydratase: BCAH820_1420, BCAH820_4059.
8) 2,3-Diketo-5-methylthiopentyl-1-phosphate <=> 2-Hydroxy-3-keto-5-methylthiopentenyl-1-phosphate (R07393, EC 5.3.2.5). Catalysed by 2,3-diketo-5-methylthiopentyl-1-phosphate enolase: mtnW (BCAH820_4057).
9) 2-Hydroxy-3-keto-5-methylthiopentenyl-1-phosphate => 1,2-Dihydroxy-5-(methylthio)pent-1-en-3-one. 2-Hydroxy-3-keto-5-methylthiopentenyl-1-phosphate + H2O <=> 1,2-Dihydroxy-5-(methylthio)pent-1-en-3-one + Orthophosphate (R07394, EC 3.1.3.87). Catalysed by 2-hydroxy-3-keto-5-methylthiopentenyl-1-phosphate phosphatase: mtnX (BCAH820_4058).
10) 1,2-Dihydroxy-5-(methylthio)pent-1-en-3-one => 4-Methylthio-2-oxobutanoic acid. 1,2-Dihydroxy-5-(methylthio)pent-1-en-3-one + Oxygen <=> 4-Methylthio-2-oxobutanoic acid + Formate (R07364, EC 1.13.11.54). Catalysed by 1,2-dihydroxy-3-keto-5-methylthiopentene dioxygenase: BCAH820_4060.
11) 4-Methylthio-2-oxobutanoic acid <=> L-Methionine. L-Glutamine + 4-Methylthio-2-oxobutanoic acid <=> 2-Oxoglutaramate + L-Methionine (R12507, EC 2.6.1.117). Catalysed by L-glutamine---4-(methylsulfanyl)-2-oxobutanoate aminotransferase: BCAH820_4056.

Methionine biosynthesis, aspartate => homoserine => methionine (module M00017, complete in this genome):
1) L-Aspartate => 4-Phospho-L-aspartate. ATP + L-Aspartate <=> ADP + 4-Phospho-L-aspartate (R00480, EC 2.7.2.4). Catalysed by aspartate kinase: dapG1 (BCAH820_1857), dapG2 (BCAH820_3811).
2) 4-Phospho-L-aspartate => L-Aspartate 4-semialdehyde. L-Aspartate 4-semialdehyde + Orthophosphate + NADP+ <=> 4-Phospho-L-aspartate + NADPH + H+ (R02291, EC 1.2.1.11). Catalysed by aspartate-semialdehyde dehydrogenase: asd1 (BCAH820_2452), asd2 (BCAH820_3812).
3) L-Aspartate 4-semialdehyde <=> L-Homoserine. L-Homoserine + NAD+ <=> L-Aspartate 4-semialdehyde + NADH + H+ (R01773, EC 1.1.1.3). Catalysed by homoserine dehydrogenase: hom1 (BCAH820_2002), BCAH820_2625, BCAH820_5499. Alternatively: L-Homoserine + NADP+ <=> L-Aspartate 4-semialdehyde + NADPH + H+ (R01775, EC 1.1.1.3). Catalysed by homoserine dehydrogenase: hom1, BCAH820_2625, BCAH820_5499.
4) L-Homoserine <=> O-Succinyl-L-homoserine. Succinyl-CoA + L-Homoserine <=> CoA + O-Succinyl-L-homoserine (R01777, EC 2.3.1.46). Catalysed by homoserine O-acetyltransferase/O-succinyltransferase: BCAH820_4849; homoserine O-succinyltransferase/O-acetyltransferase: metA (BCAH820_5500).
5) O-Succinyl-L-homoserine => L-Cystathionine. O-Succinyl-L-homoserine + L-Cysteine <=> L-Cystathionine + Succinate (R03260, EC 2.5.1.48). Catalysed by cystathionine gamma-synthase: metI (BCAH820_4276).
6) From the product of step 3: L-Homoserine => O-Phospho-L-homoserine. ATP + L-Homoserine <=> ADP + O-Phospho-L-homoserine (R01771, EC 2.7.1.39). Catalysed by homoserine kinase: thrB (BCAH820_2004).
7) O-Phospho-L-homoserine => L-Cystathionine. Reaction R13363. No gene is listed for this step.
8) L-Cystathionine => L-Homocysteine. L-Cystathionine + H2O <=> L-Homocysteine + Ammonia + Pyruvate (R01286, EC 4.4.1.13). Catalysed by cysteine-S-conjugate beta-lyase: BCAH820_4277; cysteine-S-conjugate beta-lyase: BCAH820_5017.
9) L-Homocysteine => L-Methionine. 5-Methyltetrahydrofolate + L-Homocysteine <=> Tetrahydrofolate + L-Methionine (R00946, EC 2.1.1.13). Catalysed by 5-methyltetrahydrofolate--homocysteine methyltransferase: metH (BCAH820_4274); methionine synthase / methylenetetrahydrofolate reductase (NADH): BCAH820_4275. Alternatively: 5-Methyltetrahydropteroyltri-L-glutamate + L-Homocysteine <=> Tetrahydropteroyltri-L-glutamate + L-Methionine (R04405, EC 2.1.1.14). Catalysed by 5-methyltetrahydropteroyltriglutamate--homocysteine methyltransferase: metE (BCAH820_4021).

Cysteine biosynthesis, methionine => cysteine (module M00609, complete in this genome):
1) L-Methionine => S-Adenosyl-L-methionine. Reaction R00177 (metK), as in step 1 of module M00034.
2) S-Adenosyl-L-methionine <=> S-Adenosyl-L-homocysteine (R10404, EC 2.1.1.-). Catalysed by putative AdoMet-dependent methyltransferase: BCAH820_4455.
3) S-Adenosyl-L-homocysteine => S-Ribosyl-L-homocysteine. S-Adenosyl-L-homocysteine + H2O <=> S-Ribosyl-L-homocysteine + Adenine (R00194, EC 3.2.2.9). Catalysed by adenosylhomocysteine nucleosidase: BCAH820_2577, mtnN, BCAH820_4454.
4) S-Ribosyl-L-homocysteine => L-Homocysteine. S-Ribosyl-L-homocysteine <=> (S)-4,5-Dihydroxypentane-2,3-dione + L-Homocysteine (R01291, EC 4.4.1.21). Catalysed by S-ribosylhomocysteine lyase: luxS (BCAH820_4911).
5) L-Homocysteine => L-Cystathionine. O-Acetyl-L-serine + L-Homocysteine <=> L-Cystathionine + Acetate (R10305, EC 2.5.1.134). Catalysed by cystathionine beta-synthase (O-acetyl-L-serine): cysM (BCAH820_4453).
6) L-Cystathionine <=> L-Cysteine. L-Cystathionine + H2O <=> L-Cysteine + Ammonia + 2-Oxobutanoate (R01001, EC 4.4.1.1). Catalysed by cystathionine gamma-lyase / homocysteine desulfhydrase: BCAH820_4452.

Cysteine biosynthesis, serine => cysteine (module M00021, complete in this genome):
1) L-Serine <=> O-Acetyl-L-serine. L-Serine + Acetyl-CoA <=> O-Acetyl-L-serine + CoA (R00586, EC 2.3.1.30). Catalysed by serine O-acetyltransferase: cysE (BCAH820_0099).
2) O-Acetyl-L-serine + Hydrogen sulfide => L-Cysteine. O-Acetyl-L-serine + Hydrogen sulfide <=> L-Cysteine + Acetate (R00897, EC 2.5.1.47). Catalysed by cysteine synthase: cysK1 (BCAH820_0076), cysK2 (BCAH820_1875).

Further reactions:
* S-Adenosyl-L-methionine => S-Adenosyl-L-homocysteine. S-Adenosyl-L-methionine + DNA cytosine <=> S-Adenosyl-L-homocysteine + 5-Methylcytosine in DNA (R04858, EC 2.1.1.37). Catalysed by DNA (cytosine-5)-methyltransferase 1: BCAH820_1008, BCAH820_4397.
* L-Methionine => Methanethiol. L-Methionine + H2O <=> Methanethiol + Ammonia + 2-Oxobutanoate (R00654, EC 4.4.1.11). Catalysed by methionine-gamma-lyase: megL (BCAH820_4772).
* Methanethiol => L-Methionine. O-Acetyl-L-homoserine + Methanethiol <=> L-Methionine + Acetate (R00651, EC 2.5.1.49). Catalysed by O-acetylhomoserine (thiol)-lyase: BCAH820_5501.
* 4-Methylthio-2-oxobutanoic acid => L-Methionine. L-Methionine + H2O + Oxygen <=> 4-Methylthio-2-oxobutanoic acid + Ammonia + Hydrogen peroxide (R00648, EC 1.4.3.2). Catalysed by L-amino-acid oxidase: BCAH820_1960, BCAH820_2053.
* 5'-Methylthioadenosine => 5'-S-Methyl-5'-thioinosine. 5'-Methylthioadenosine + H2O <=> 5'-S-Methyl-5'-thioinosine + Ammonia (R09660, EC 3.5.4.31). Catalysed by 5-methylthioadenosine/S-adenosylhomocysteine deaminase: BCAH820_1903.
* 1,2-Dihydroxy-5-(methylthio)pent-1-en-3-one => 3-(Methylthio)propanoate. 1,2-Dihydroxy-5-(methylthio)pent-1-en-3-one + Oxygen <=> 3-(Methylthio)propanoate + Formate + CO (R07363, EC 1.13.11.53). Catalysed by 1,2-dihydroxy-3-keto-5-methylthiopentene dioxygenase: BCAH820_4060.
* S-Inosyl-L-homocysteine => S-Adenosyl-L-homocysteine. S-Adenosyl-L-homocysteine + H2O <=> S-Inosyl-L-homocysteine + Ammonia (R00193, EC 3.5.4.28). Catalysed by 5-methylthioadenosine/S-adenosylhomocysteine deaminase: BCAH820_1903.
* L-Homoserine => O-Acetyl-L-homoserine. Acetyl-CoA + L-Homoserine <=> CoA + O-Acetyl-L-homoserine (R01776, EC 2.3.1.31). Catalysed by homoserine O-acetyltransferase/O-succinyltransferase: BCAH820_4849; homoserine O-succinyltransferase/O-acetyltransferase: metA.
* O-Acetyl-L-homoserine => L-Homocysteine. O-Acetyl-L-homoserine + Hydrogen sulfide <=> L-Homocysteine + Acetate (R01287, EC 2.5.1.49). Catalysed by O-acetylhomoserine (thiol)-lyase: BCAH820_5501.
* O-Acetyl-L-homoserine => L-Homocysteine. O-Acetyl-L-homoserine + Thiosulfate + Thioredoxin + H+ <=> L-Homocysteine + Sulfite + Thioredoxin disulfide + Acetate (R02026). Catalysed by cystathionine gamma-synthase: metI; O-acetylhomoserine (thiol)-lyase: BCAH820_5501.
* O-Acetyl-L-homoserine => L-Cystathionine. O-Acetyl-L-homoserine + L-Cysteine <=> L-Cystathionine + Acetate (R03217, EC 2.5.1.48). Catalysed by cystathionine gamma-synthase: metI.
* O-Succinyl-L-homoserine => 2-Oxobutanoate. O-Succinyl-L-homoserine + H2O <=> 2-Oxobutanoate + Succinate + Ammonia (R00999, EC 2.5.1.48). Catalysed by cystathionine gamma-synthase: metI.
* 2-Oxobutanoate <=> (S)-2-Aminobutanoate. (S)-2-Aminobutanoate + 2-Oxoglutarate <=> 2-Oxobutanoate + L-Glutamate (R10991, EC 2.6.1.42). Catalysed by branched-chain amino acid aminotransferase: ilvE1 (BCAH820_1487), ilvE2 (BCAH820_1887).
* O-Succinyl-L-homoserine => L-Homocysteine. O-Succinyl-L-homoserine + Hydrogen sulfide <=> L-Homocysteine + Succinate (R01288, EC 2.5.1.48). Catalysed by cystathionine gamma-synthase: metI.
* L-Cysteine <=> Pyruvate. L-Cysteine + H2O <=> Hydrogen sulfide + Pyruvate + Ammonia (R00782, EC 4.4.1.1, 4.4.1.13). Catalysed by cysteine-S-conjugate beta-lyase: BCAH820_4277; cysteine-S-conjugate beta-lyase: BCAH820_5017; cystathionine gamma-lyase / homocysteine desulfhydrase: BCAH820_4452.
* 3-Sulfino-L-alanine => 3-Sulfinylpyruvate. 3-Sulfino-L-alanine + 2-Oxoglutarate <=> 3-Sulfinylpyruvate + L-Glutamate (R02619, EC 2.6.1.1). Catalysed by aspartate aminotransferase: aspB (BCAH820_1639).
* Mercaptopyruvate => 3-Mercaptolactate. 3-Mercaptolactate + NAD+ <=> Mercaptopyruvate + NADH + H+ (R03104, EC 1.1.1.27). Catalysed by L-lactate dehydrogenase: ldh1 (BCAH820_1959), ldh2 (BCAH820_4981), ldh3 (BCAH820_5106).
* Mercaptopyruvate => Pyruvate. Mercaptopyruvate + Thioredoxin <=> Hydrogen sulfide + Pyruvate + Thioredoxin disulfide (R03105, EC 2.8.1.2). Catalysed by thiosulfate/3-mercaptopyruvate sulfurtransferase: BCAH820_1669.
* L-Cysteine <=> Mercaptopyruvate. L-Cysteine + 2-Oxoglutarate <=> Mercaptopyruvate + Glutamate (R00896, EC 2.6.1.1). Catalysed by aspartate aminotransferase: aspB.
* L-Cysteate <=> 3-Sulfopyruvate. L-Cysteate + 2-Oxoglutarate <=> 3-Sulfopyruvate + L-Glutamate (R02433, EC 2.6.1.1). Catalysed by aspartate aminotransferase: aspB.
* L-Cysteine <=> D-Cysteine (R00903, EC 5.1.1.10). Catalysed by amino-acid racemase: BCAH820_2251, BCAH820_4873.
* D-Cysteine => Pyruvate. D-Cysteine + H2O <=> Hydrogen sulfide + Ammonia + Pyruvate (R01874, EC 4.4.1.15). Catalysed by D-cysteine desulfhydrase: BCAH820_3241.
* L-Cystine => Thiocysteine. L-Cystine + H2O <=> Pyruvate + Ammonia + Thiocysteine (R02408, EC 4.4.1.1, 4.4.1.13). Catalysed by cysteine-S-conjugate beta-lyase: BCAH820_4277; cysteine-S-conjugate beta-lyase: BCAH820_5017; cystathionine gamma-lyase / homocysteine desulfhydrase: BCAH820_4452.
* L-Serine => Dehydroalanine. L-Serine <=> Dehydroalanine + H2O (R00590, EC 4.3.1.17). Catalysed by L-serine dehydratase: sdaAA1 (BCAH820_3287), sdaAB1 (BCAH820_3288), sdaAA2 (BCAH820_4161), sdaAB2 (BCAH820_4162).
* O-Phospho-L-serine <=> 3-Phosphonooxypyruvate. O-Phospho-L-serine + 2-Oxoglutarate <=> 3-Phosphonooxypyruvate + L-Glutamate (R04173, EC 2.6.1.52). Catalysed by phosphoserine aminotransferase: serC (BCAH820_3299).
* 3-Phosphonooxypyruvate <=> 3-Phospho-D-glycerate. 3-Phospho-D-glycerate + NAD+ <=> 3-Phosphonooxypyruvate + NADH + H+ (R01513, EC 1.1.1.95). Catalysed by D-3-phosphoglycerate dehydrogenase / 2-oxoglutarate reductase: BCAH820_3298.
* O-Phospho-L-serine => L-Cysteine. O-Phospho-L-serine + Hydrogen sulfide <=> L-Cysteine + Orthophosphate (R07274, EC 2.5.1.47). Catalysed by cysteine synthase: cysK1, cysK2.
* L-Methionine S-oxide => L-Methionine. L-Methionine + Thioredoxin disulfide + H2O <=> L-Methionine S-oxide + Thioredoxin (R02025, EC 1.8.4.14). Catalysed by L-methionine (R)-S-oxide reductase: BCAH820_4771.
* (2R)-3-Sulfolactate <=> 3-Sulfopyruvate. (2R)-3-Sulfolactate + NAD+ <=> 3-Sulfopyruvate + NADH + H+ (R07136, EC 1.1.1.37). Catalysed by malate dehydrogenase: mdh (BCAH820_4707).

Modules complete in this genome:
* Cysteine biosynthesis, serine => cysteine (M00021)
* Methionine salvage pathway (M00034)
* Methionine biosynthesis, aspartate => homoserine => methionine (M00017)
* Cysteine biosynthesis, methionine => cysteine (M00609)
